Glutathione metabolism in Lactobacillus reuteri DSM 20016
Subsystem of AGORA2 Lactobacillus reuteri DSM 20016, a genome-scale metabolic model of Lactobacillus reuteri DSM 20016, version 2.01. It holds 4 reactions and 10 genes.
Reactions are grouped by the subsystem they have in other AGORA2 strains.

1. Alanyl Aminopeptidase (Cys-Gly), EC 3.4.11.1, 3.4.11.2, 3.4.11.23, 3.4.13.-, 3.4.13.18
   L-cysteinylglycine + H2O => L-cysteine + Glycine  (cytoplasm)
   Genes: FC53_RS06130 or FC53_RS00260 or WP_003669047.1
   Rhea 28786; KEGG R00899; MetaNetX MNXR95828

2. Gamma-Glutamylcysteine Synthetase, EC 6.3.2.2
   ATP + L-cysteine + L-glutamate => ADP + gamma-L-Glutamyl-L-cysteine + H+ + phosphate  (cytoplasm)
   Genes: FC53_RS06185 or FC53_RS04835 or WP_003669583.1 or WP_011953528.1
   Rhea 13288; KEGG R00894; MetaNetX MNXR100074

3. glutathione disulfide reductase, EC 1.8.1.7
   2 Reduced glutathione + NADP+ <=> Oxidized glutathione + H+ + NADPH  (cytoplasm)
   Genes: WP_017260795.1
   MetaNetX MNXR2826

4. trypanothione:hydroperoxide oxidoreductase
   N1,N8-Bis(glutathionyl)spermidine + Hydroperoxide <=> H2O + ROH + Trypanothione disulfide  (cytoplasm)
   Genes: WP_003669548.1 or WP_003667015.1